Generic genome-scale metabolic model of Homo sapiens (QuantitativeBiology/ai-hackathon-humangem): Transport reactions (part 16 of 21)
Organism: Homo sapiens
4018 reactions and 538 genes.

reaction | equation | compartment | EC | gene rule | PMID
transport of stearidonic acid (cytosol to extracellular) | stearidonic acid [extracellular] -> stearidonic acid [cytosol] | several | - | SLC27A6 or FABP3 or SLC27A1 or CD36 or SLC27A3 or FABP2 or FABP1 or FABP7 or FABP5 or SLC27A4 or FABP6 or FABP4 or FABP12 or FABP9 | -
transport of tricosanoic acid (cytosol to lysosome) | tricosanoic acid [lysosome] -> tricosanoic acid [cytosol] | several | - | - | -
transport of tricosanoic acid (cytosol to extracellular) | ATP [cytosol] + H2O [cytosol] + tricosanoic acid [cytosol] -> ADP [cytosol] + H+ [cytosol] + Pi [cytosol] + tricosanoic acid [extracellular] | several | - | ABCA1 | -
transport of tricosanoic acid (cytosol to extracellular) | tricosanoic acid [extracellular] -> tricosanoic acid [cytosol] | several | - | SLC27A6 or FABP3 or SLC27A1 or CD36 or SLC27A3 or FABP2 or FABP1 or FABP7 or FABP5 or SLC27A4 or FABP6 or FABP4 or FABP12 or FABP9 | -
transport of tridecylic acid (cytosol to lysosome) | tridecylic acid [lysosome] -> tridecylic acid [cytosol] | several | - | - | -
transport of tridecylic acid (cytosol to extracellular) | ATP [cytosol] + H2O [cytosol] + tridecylic acid [cytosol] -> ADP [cytosol] + H+ [cytosol] + Pi [cytosol] + tridecylic acid [extracellular] | several | - | ABCA1 | -
transport of tridecylic acid (cytosol to extracellular) | tridecylic acid [extracellular] -> tridecylic acid [cytosol] | several | - | SLC27A6 or FABP3 or SLC27A1 or CD36 or SLC27A3 or FABP2 or FABP1 or FABP7 or FABP5 or SLC27A4 or FABP6 or FABP4 or FABP12 or FABP9 | -
transport of ximenic acid (cytosol to lysosome) | ximenic acid [lysosome] -> ximenic acid [cytosol] | several | - | - | -
transport of ximenic acid (cytosol to extracellular) | ATP [cytosol] + H2O [cytosol] + ximenic acid [cytosol] -> ADP [cytosol] + H+ [cytosol] + Pi [cytosol] + ximenic acid [extracellular] | several | - | - | -
transport of ximenic acid (cytosol to extracellular) | ximenic acid [extracellular] -> ximenic acid [cytosol] | several | - | SLC27A6 or FABP3 or SLC27A1 or CD36 or SLC27A3 or FABP2 or FABP1 or FABP7 or FABP5 or SLC27A4 or FABP6 or FABP4 or FABP12 or FABP9 | -
Transport of 2-Phospho-D-Glycerate | 2-phospho-D-glycerate [extracellular] <-> 2-phospho-D-glycerate [cytosol] | several | - | - | -
Transport of Choline Phosphate | phosphocholine [extracellular] <-> phosphocholine [cytosol] | several | - | - | -
transport of phosphocholine (cytosol to Golgi apparatus) | phosphocholine [cytosol] <-> phosphocholine [Golgi apparatus] | several | - | - | -
transport of phosphocholine (cytosol to lysosome) | phosphocholine [cytosol] <-> phosphocholine [lysosome] | several | - | - | -
Choline Phosphate Intracellular Transport | phosphocholine [cytosol] <-> phosphocholine [nucleus] | several | - | - | -
Transport of Cystine | L-cystathionine [extracellular] <-> L-cystathionine [cytosol] | several | - | - | -
transport of L-cystathionine (cytosol to mitochondria) | L-cystathionine [cytosol] <-> L-cystathionine [mitochondria] | several | - | - | -
Transport of Dihydroxyacetone Phosphate | DHAP [extracellular] <-> DHAP [cytosol] | several | - | - | -
transport of DHAP (cytosol to peroxisome) | DHAP [cytosol] <-> DHAP [peroxisome] | several | - | PXMP2 | 17045662, 19352492
Transport of Dimethylglycine | dimethylglycine [extracellular] <-> dimethylglycine [cytosol] | several | - | - | -
transport of dimethylglycine (cytosol to mitochondria) | dimethylglycine [cytosol] <-> dimethylglycine [mitochondria] | several | - | - | -
Transport of Fumarate | fumarate [extracellular] <-> fumarate [cytosol] | several | - | - | -
transport of fumarate (cytosol to mitochondria) | fumarate [cytosol] + Pi [mitochondria] -> fumarate [mitochondria] + Pi [cytosol] | several | - | SLC25A10 | -
Transport of Glycerophosphocholine | sn-glycerol-3-PC [extracellular] <-> sn-glycerol-3-PC [cytosol] | several | - | - | -
Transport of D-Glucuronate | glucuronate [extracellular] <-> glucuronate [cytosol] | several | - | - | -
transport of glucuronate (cytosol to endoplasmic reticulum) | glucuronate [cytosol] -> glucuronate [endoplasmic reticulum] | several | - | - | -
transport of glucuronate (cytosol to lysosome) | glucuronate [cytosol] + H+ [cytosol] <-> glucuronate [lysosome] + H+ [lysosome] | several | - | SLC17A5 | -
Transport of Xanthine | xanthine [extracellular] <-> xanthine [cytosol] | several | - | - | -
transport of xanthine (cytosol to peroxisome) | xanthine [cytosol] <-> xanthine [peroxisome] | several | - | PXMP2 | 19352492
Transport of XMP | xanthosine-5-phosphate [extracellular] <-> xanthosine-5-phosphate [cytosol] | several | - | - | -
Transport of Xanthosine | xanthosine [extracellular] <-> xanthosine [cytosol] | several | - | - | -
Transport of 3-Phospho-D-Glycerate | 3-phospho-D-glycerate [extracellular] <-> 3-phospho-D-glycerate [cytosol] | several | - | - | -
transport of 3-phospho-D-glycerate (cytosol to mitochondria) | 3-phospho-D-glycerate [cytosol] <-> 3-phospho-D-glycerate [mitochondria] | several | - | - | 4358819
Transport of UDP-Glucuronate | UDP-glucuronate [extracellular] <-> UDP-glucuronate [cytosol] | several | - | - | -
hyaluronan synthase (UDP-glucuronate) | UDP-glucuronate [cytosol] + UDP-N-acetylglucosamine [cytosol] -> 2 H+ [cytosol] + hyaluronan biosynthesis, precursor 1 [extracellular] + 2 UDP [cytosol] | several | 2.4.1.212 | HAS3 or HAS1 or HAS2 | -
hyaluronan synthase (hyaluronan biosynthesis, precursor 1) | hyaluronan biosynthesis, precursor 1 [extracellular] + UDP-glucuronate [cytosol] + UDP-N-acetylglucosamine [cytosol] -> 2 H+ [cytosol] + hyaluronate [extracellular] + 2 UDP [cytosol] | several | 2.4.1.212 | HAS3 or HAS1 or HAS2 | -
transport of hyaluronate (extracellular to lysosome) | hyaluronate [extracellular] -> hyaluronate [lysosome] | several | - | - | -
Transport of Glycerophosphoric Acid | sn-glycerol-3-phosphate [extracellular] <-> sn-glycerol-3-phosphate [cytosol] | several | - | - | -
transport of sn-glycerol-3-phosphate (cytosol to peroxisome) | sn-glycerol-3-phosphate [cytosol] <-> sn-glycerol-3-phosphate [peroxisome] | several | - | PXMP2 | 17045662, 19352492
transport of sn-glycerol-3-phosphate (cytosol to mitochondria) | Pi [mitochondria] + sn-glycerol-3-phosphate [cytosol] -> Pi [cytosol] + sn-glycerol-3-phosphate [mitochondria] | several | - | - | 12811562
transport of sn-glycerol-3-phosphate (cytosol to mitochondria) | sn-glycerol-3-phosphate [cytosol] -> sn-glycerol-3-phosphate [mitochondria] | several | - | - | -
Formation of Glycerol-3-Phosphate | Glycerol 2-Phosphate <-> sn-glycerol-3-phosphate | cytosol | 3.1.1.4 | - | 182119, 3829393
Transport of Nicotinate D-Ribonucleotide | nicotinate ribonucleotide [extracellular] <-> nicotinate ribonucleotide [cytosol] | several | - | - | -
transport of nicotinate ribonucleotide (cytosol to nucleus) | nicotinate ribonucleotide [cytosol] <-> nicotinate ribonucleotide [nucleus] | several | - | - | -
Transport of Orotidylic Acid | orotidine-5-phosphate [extracellular] <-> orotidine-5-phosphate [cytosol] | several | - | - | -
Heme Transport by ABCg2 | ATP [cytosol] + H2O [cytosol] + heme [cytosol] -> ADP [cytosol] + H+ [cytosol] + heme [extracellular] + Pi [cytosol] | several | - | ABCG2 | -
Bile Acid Transport by ABCa8 | ATP [cytosol] + H2O [cytosol] + taurocholate [extracellular] -> ADP [cytosol] + H+ [cytosol] + Pi [cytosol] + taurocholate [cytosol] | several | - | ABCA8 | -
Transport of L-Arginosuccinic Acid | argininosuccinate [cytosol] -> argininosuccinate [extracellular] | several | - | - | -
Transport of O-Propanoylcarnitine | Na+ [cytosol] + O-propanoylcarnitine [cytosol] -> Na+ [extracellular] + O-propanoylcarnitine [extracellular] | several | - | SLC22A5 | -
Transport of O-Propanoylcarnitine, Sodium Symport | O-propanoylcarnitine [cytosol] <-> O-propanoylcarnitine [extracellular] | several | - | - | -
Transport of Azelaic Acid (C08261, Azelate), Extracellular | azelaic acid [cytosol] <-> azelaic acid [extracellular] | several | - | - | -
Secretion of 3-Methyl-Thio-Propionate | 3-Methyl-Thio-Propionate [cytosol] -> 3-Methyl-Thio-Propionate [extracellular] | several | 3.1.1.3 | - | 3899101, 3085650, 1770796, 3689352
Transport of Elaidic Carnitine, Sodium Symport | (9E)-octadecenoylcarnitine [cytosol] + Na+ [cytosol] <-> (9E)-octadecenoylcarnitine [extracellular] + Na+ [extracellular] | several | 3.1.1.4 | - | -
Transport of Elaidic Carnitine by Diffusion | (9E)-octadecenoylcarnitine [cytosol] <-> (9E)-octadecenoylcarnitine [extracellular] | several | - | - | -
Transport of Phenyl Lactate | H+ [cytosol] + Phenyllactate [cytosol] <-> H+ [extracellular] + Phenyllactate [extracellular] | several | 3.1.1.4 | - | -
Transport of 21-Hydroxypregnenolone, Active Transport | 21-hydroxypregnenolone [cytosol] + ATP [cytosol] + H2O [cytosol] -> 21-hydroxypregnenolone [extracellular] + ADP [cytosol] + H+ [cytosol] + Pi [cytosol] | several | 3.1.1.4 | - | -
Transport of 21-Hydroxypregnenolone, Diffusion | 21-hydroxypregnenolone [cytosol] <-> 21-hydroxypregnenolone [extracellular] | several | 3.1.1.4 | - | -
Transport of 3- (4-Hydroxyphenyl)Lactate | 4-hydroxyphenyllactate [cytosol] + H+ [cytosol] <-> 4-hydroxyphenyllactate [extracellular] + H+ [extracellular] | several | 3.1.1.4 | - | -
transport of 3-(3-Hydroxy-Phenyl)Propionate Hydroxy... (cytosol to extracellular) | 3-(3-Hydroxy-Phenyl)Propionate Hydroxy Derivative Glucuronide [cytosol] <-> 3-(3-Hydroxy-Phenyl)Propionate Hydroxy Derivative Glucuronide [extracellular] | several | 3.1.1.4 | - | 11375750
Transpot of 3-Hydroxypropionate | hydracrylate [cytosol] <-> hydracrylate [extracellular] | several | 3.1.1.4 | - | -
Transport of 3-Methoxytyramine, Diffusion | 3-methoxytyramine [cytosol] <-> 3-methoxytyramine [extracellular] | several | 3.1.1.4 | - | -
Transport of 3-Ureidoisobutyrate, Diffusion | 3-ureidoisobutyrate [cytosol] <-> 3-ureidoisobutyrate [extracellular] | several | 3.1.1.4 | - | -
Diffusion of 4-Acetamidobutanoate | 4-acetamidobutanoate [extracellular] <-> 4-acetamidobutanoate [cytosol] | several | 3.1.1.4 | - | -
Transport of 4- (Trimethylammonio)Butanoate, Sodium Symport | gamma-butyrobetaine [cytosol] + Na+ [cytosol] <-> gamma-butyrobetaine [extracellular] + Na+ [extracellular] | several | 3.1.1.4 | - | -
Transport of 4- (Trimethylammonio)Butanoate, Proton Symport | gamma-butyrobetaine [cytosol] + H+ [cytosol] <-> gamma-butyrobetaine [extracellular] + H+ [extracellular] | several | 3.1.1.4 | - | -
Transport of 5, 6-Dihydrouracil, Sodium Symport | 5,6-Dihydrouracil [cytosol] + Na+ [cytosol] <-> 5,6-Dihydrouracil [extracellular] + Na+ [extracellular] | several | 3.1.1.4 | - | -
Transport of 5, 6-Dihydrouracil, Diffusion | 5,6-Dihydrouracil [cytosol] <-> 5,6-Dihydrouracil [extracellular] | several | 3.1.1.4 | - | -
Transport of 5(S)-HPETE, Active Transport | 5(S)-HPETE [cytosol] + ATP [cytosol] + H2O [cytosol] -> 5(S)-HPETE [extracellular] + ADP [cytosol] + H+ [cytosol] + Pi [cytosol] | several | 3.1.1.4 | - | 9831619, 5555776, 23104810
Transport of 5(S)-HPETE, Diffusion | 5(S)-HPETE [cytosol] <-> 5(S)-HPETE [extracellular] | several | 3.1.1.4 | - | -
D-Arabitol Transport via Diffusion | D-Arabitol [extracellular] <-> D-Arabitol [cytosol] | several | 3.1.1.4 | - | -
D-Arabitol Transport in via Proton Symporter | H+ [extracellular] + D-Arabitol [extracellular] <-> H+ [cytosol] + D-Arabitol [cytosol] | several | 3.1.1.4 | - | -
Transport of N-Acetyl-L-Glutamate, Diffusion | N-acetyl-L-glutamate [cytosol] <-> N-acetyl-L-glutamate [extracellular] | several | 3.1.1.4 | - | -
Intra-Cellular Transport of Acetyl-Glycine | Acetyl-Glycine [mitochondria] <-> Acetyl-Glycine [cytosol] | several | 3.1.1.4 | - | 24816252
Extracellular Transport of Acetyl-Glycine | Acetyl-Glycine [cytosol] <-> Acetyl-Glycine [extracellular] | several | 3.1.1.4 | - | 24816252
Intracellular Transport of Acetyl-Lysine | Acetyl-L-Lysine [mitochondria] <-> Acetyl-L-Lysine [cytosol] | several | 3.1.1.4 | - | -
Transport of Acetyl-Lysine, Extracellular | Acetyl-L-Lysine [cytosol] <-> Acetyl-L-Lysine [extracellular] | several | 3.1.1.4 | - | -
Diffusion of N(2)-Acetyl-L-Ornithine | N-acetylornithine [cytosol] <-> N-acetylornithine [extracellular] | several | 3.1.1.4 | - | -
Intra-Cellular Transport of Acetyl-Threonine | Acetyl-Threonine [mitochondria] <-> Acetyl-Threonine [cytosol] | several | 3.1.1.4 | - | 24816252
Extracellular Transport of Acetyl-Threonine | Acetyl-Threonine [cytosol] <-> Acetyl-Threonine [extracellular] | several | 3.1.1.4 | - | 24816252
Transport of adipic acid, Diffusion | adipic acid [cytosol] <-> adipic acid [extracellular] | several | 3.1.1.4 | - | 20086080, 16829065, 19801636, 10446294
Secretion of 2-hydroxyadipic acid | 2-hydroxyadipic acid [cytosol] <-> 2-hydroxyadipic acid [extracellular] | several | 3.1.1.4 | - | -
Transport of Allantoin | allantoin [cytosol] <-> allantoin [extracellular] | several | 3.1.1.4 | - | -
Transport of S-Adenosyl-L-Methionine, Paracellular Transport | SAM [cytosol] <-> SAM [extracellular] | several | 3.1.1.4 | - | 15901349
Secretion of 19-Hydroxyandrost-4-Ene-3, 17-Dione | 19-Hydroxyandrost-4-Ene-3,17-Dione [cytosol] <-> 19-Hydroxyandrost-4-Ene-3,17-Dione [extracellular] | several | 3.1.2.2 | - | -
Transport of Biliverdin | biliverdin [cytosol] + Na+ [cytosol] <-> biliverdin [extracellular] + Na+ [extracellular] | several | 3.1.2.2 | - | -
(S)-2-Aminobutanoate | (S)-2-aminobutanoate [cytosol] <-> (S)-2-aminobutanoate [extracellular] | several | 3.1.2.2 | - | -
Transport of N-Acetylmethionine, Extracellular | Na+ [cytosol] + N-acetylmethionine [cytosol] <-> Na+ [extracellular] + N-acetylmethionine [extracellular] | several | 3.1.4.2 | SLC13A3 | 15337171, 21554324
Transport of N-Acetylmethionine, Intracellular | N-acetylmethionine [cytosol] <-> N-acetylmethionine [mitochondria] | several | 3.5.1.17 | - | 15337171, 21554324
Transport of Lithocholate, Intracellular | lithocholate [endoplasmic reticulum] <-> lithocholate [cytosol] | several | - | - | -
Transport of Lithocholate, Active Transport | ATP [cytosol] + H2O [cytosol] + lithocholate [cytosol] -> ADP [cytosol] + H+ [cytosol] + lithocholate [extracellular] + Pi [cytosol] | several | 6.3.2.11 | ABCB11 or ABCC3 or ABCC11 | 19498215
Transport of Lithocholate, Sodium Symport | lithocholate [cytosol] + Na+ [cytosol] <-> lithocholate [extracellular] + Na+ [extracellular] | several | - | SLC10A1 | 19498215
Transport of Lithocholate, Intracellular | lithocholate [peroxisome] <-> lithocholate [cytosol] | several | - | - | -
Transport of Deoxycholate | 3alpha,12alpha-dihydroxy-5beta-cholanate [cytosol] + ATP [cytosol] + H2O [cytosol] -> 3alpha,12alpha-dihydroxy-5beta-cholanate [extracellular] + ADP [cytosol] + H+ [cytosol] + Pi [cytosol] | several | - | ABCB11 or ABCC3 or ABCC11 | -
Transport of 13(S)-HPODE, Active | 13(S)-HPODE [cytosol] + ATP [cytosol] + H2O [cytosol] -> 13(S)-HPODE [extracellular] + ADP [cytosol] + H+ [cytosol] + Pi [cytosol] | several | - | - | 9831619, 5555776, 23104810
Transport of 13(S)-HPODE, Diffusion | 13(S)-HPODE [cytosol] <-> 13(S)-HPODE [extracellular] | several | - | - | -
Transport of 5(S)-HETE, Active Transport | 5(S)-HETE [cytosol] + ATP [cytosol] + H2O [cytosol] -> 5(S)-HETE [extracellular] + ADP [cytosol] + H+ [cytosol] + Pi [cytosol] | several | - | - | 9831619, 5555776, 23104810
Transport of 5(S)-HETE, Diffusion | 5(S)-HETE [cytosol] <-> 5(S)-HETE [extracellular] | several | - | - | -
Transport of Taurodeoxycholate | ATP [cytosol] + H2O [cytosol] + taurodeoxycholate [cytosol] -> ADP [cytosol] + H+ [cytosol] + Pi [cytosol] + taurodeoxycholate [extracellular] | several | - | ABCB11 or ABCC3 or ABCC11 | -
transport of biomass (cytosol to extracellular) | biomass [cytosol] -> biomass [extracellular] | several | - | - | -
Transport of Prostaglandin A2, Intracellular | prostaglandin A2 [mitochondria] <-> prostaglandin A2 [cytosol] | several | - | - | -
Transport of Prostaglandin A2, Intracellular | prostaglandin A2 [endoplasmic reticulum] <-> prostaglandin A2 [cytosol] | several | - | - | -
acyl-CoA pool transport (Cytosol to Peroxisome) | acyl-CoA pool [cytosol] <-> acyl-CoA pool [peroxisome] | several | - | - | -
TAG-chylomicron pool transport (Cytosol to Extracellular) | TAG-chylomicron pool [cytosol] -> TAG-chylomicron pool [extracellular] | several | - | - | -
TAG-chylomicron pool transport (Cytosol to Lysosome) | TAG-chylomicron pool [cytosol] <-> TAG-chylomicron pool [lysosome] | several | - | - | -
1,2-diacylglycerol-LD-PC pool transport(Cytosol to Golgi apparatus) | 1,2-diacylglycerol-LD-PC pool [cytosol] <-> 1,2-diacylglycerol-LD-PC pool [Golgi apparatus] | several | - | - | -
transport of 1,2-diacylglycerol-LD-PC pool (cytosol to nucleus) | 1,2-diacylglycerol-LD-PC pool [cytosol] <-> 1,2-diacylglycerol-LD-PC pool [nucleus] | several | - | - | 29937227, 32530796
1,2-diacylglycerol-LD-PC pool transport(Cytosol to Extracellular) | 1,2-diacylglycerol-LD-PC pool [cytosol] -> 1,2-diacylglycerol-LD-PC pool [extracellular] | several | - | - | -
transport of 1,2-diacylglycerol-LD-PI pool (cytosol to nucleus) | 1,2-diacylglycerol-LD-PI pool [cytosol] <-> 1,2-diacylglycerol-LD-PI pool [nucleus] | several | - | - | 29937227, 32530796
CDP-diacylglycerol-CL pool transport(Cytosol to Mitochondria) | CDP-diacylglycerol-CL pool [cytosol] <-> CDP-diacylglycerol-CL pool [mitochondria] | several | - | - | -
fatty acid-chylomicron pool transport(Cytosol to Extracellular) | fatty acid-chylomicron pool [cytosol] -> fatty acid-chylomicron pool [extracellular] | several | - | - | -
fatty acid-VLDL pool transport(Cytosol to Extracellular) | fatty acid-VLDL pool [cytosol] -> fatty acid-VLDL pool [extracellular] | several | - | - | -
phosphatidate-LD-PI pool transport(Cytosol to Mitochondria) | phosphatidate-LD-PI pool [cytosol] <-> phosphatidate-LD-PI pool [mitochondria] | several | - | - | -
phosphatidate-LD-PI pool transport(Cytosol to Endoplasmic reticulum) | phosphatidate-LD-PI pool [cytosol] <-> phosphatidate-LD-PI pool [endoplasmic reticulum] | several | - | - | -
phosphatidate-LD-PI pool transport (Cytosol to Golgi apparatus) | phosphatidate-LD-PI pool [cytosol] <-> phosphatidate-LD-PI pool [Golgi apparatus] | several | - | - | -
phosphatidate-LD-PS pool transport (Cytosol to Endoplasmic reticulum) | phosphatidate-LD-PS pool [cytosol] <-> phosphatidate-LD-PS pool [endoplasmic reticulum] | several | - | - | -
phosphatidate-LD-PS pool transport (Cytosol to Golgi apparatus) | phosphatidate-LD-PS pool [cytosol] <-> phosphatidate-LD-PS pool [Golgi apparatus] | several | - | - | -
protein transport (Cytosol to Endoplasmic reticulum) | [protein] [cytosol] <-> [protein] [endoplasmic reticulum] | several | - | - | -
N-formyl-L-glutamate transport (Cytosol to Extracellular) | N-formyl-L-glutamate [cytosol] -> N-formyl-L-glutamate [extracellular] | several | - | - | -
transport of alpha-muricholic acid (cytosol to extracellular) | ATP [cytosol] + H2O [cytosol] + alpha-muricholic acid [cytosol] -> ADP [cytosol] + H+ [cytosol] + Pi [cytosol] + alpha-muricholic acid [extracellular] | several | - | ABCB11 or ABCC3 | 2018466, 6861760
transport of beta-muricholic acid (cytosol to extracellular) | ATP [cytosol] + H2O [cytosol] + beta-muricholic acid [cytosol] -> ADP [cytosol] + H+ [cytosol] + Pi [cytosol] + beta-muricholic acid [extracellular] | several | - | ABCB11 or ABCC3 | 2018466, 6861760
transport of tauro-alpha-muricholic acid (cytosol to extracellular) | ATP [cytosol] + H2O [cytosol] + tauro-alpha-muricholic acid [cytosol] -> ADP [cytosol] + H+ [cytosol] + Pi [cytosol] + tauro-alpha-muricholic acid [extracellular] | several | - | ABCB11 or ABCC3 | 17404808, 19498215
transport of taurodehydrocholic acid (cytosol to extracellular) | ATP [cytosol] + H2O [cytosol] + taurodehydrocholic acid [cytosol] -> ADP [cytosol] + H+ [cytosol] + Pi [cytosol] + taurodehydrocholic acid [extracellular] | several | - | ABCB11 or ABCC3 | 17404808, 19498215
transport of glycohyocholic acid (cytosol to extracellular) | ATP [cytosol] + H2O [cytosol] + glycohyocholic acid [cytosol] -> ADP [cytosol] + H+ [cytosol] + Pi [cytosol] + glycohyocholic acid [extracellular] | several | - | ABCB11 or ABCC3 | 17404808, 19498215
transport of murideoxycholic acid (cytosol to extracellular) | ATP [cytosol] + H2O [cytosol] + murideoxycholic acid [cytosol] -> ADP [cytosol] + H+ [cytosol] + Pi [cytosol] + murideoxycholic acid [extracellular] | several | - | ABCB11 or ABCC3 | 17404808, 19498215
transport of glycodehydrocholic acid (cytosol to extracellular) | ATP [cytosol] + H2O [cytosol] + glycodehydrocholic acid [cytosol] -> ADP [cytosol] + H+ [cytosol] + Pi [cytosol] + glycodehydrocholic acid [extracellular] | several | - | ABCB11 or ABCC3 | 17404808, 19498215
transport of tauro-beta-muricholic acid (cytosol to extracellular) | ATP [cytosol] + H2O [cytosol] + tauro-beta-muricholic acid [cytosol] -> ADP [cytosol] + H+ [cytosol] + Pi [cytosol] + tauro-beta-muricholic acid [extracellular] | several | - | ABCB11 or ABCC3 | 17404808, 19498215
transport of tauro-omega-muricholic acid (cytosol to extracellular) | ATP [cytosol] + H2O [cytosol] + tauro-omega-muricholic acid [cytosol] -> ADP [cytosol] + H+ [cytosol] + Pi [cytosol] + tauro-omega-muricholic acid [extracellular] | several | - | ABCB11 or ABCC3 | 17404808, 19498215
transport of glycohyodeoxycholic acid (cytosol to extracellular) | ATP [cytosol] + H2O [cytosol] + glycohyodeoxycholic acid [cytosol] -> ADP [cytosol] + H+ [cytosol] + Pi [cytosol] + glycohyodeoxycholic acid [extracellular] | several | - | ABCB11 or ABCC3 | 17404808, 19498215
Transport of Lipoxin A4, Proton Symport | H+ [cytosol] + lipoxin A4 [cytosol] <-> H+ [extracellular] + lipoxin A4 [extracellular] | several | - | - | 7810593
Transport of Lipoxin B4, Proton Symport | H+ [cytosol] + lipoxin B4 [cytosol] <-> H+ [extracellular] + lipoxin B4 [extracellular] | several | - | - | 7810593
Transport of Anandamide, Diffusion | anandamide [cytosol] <-> anandamide [extracellular] | several | - | - | 15979096, 15930521
Transport of 5, 6-EET, Active Transport | 5,6-EET [cytosol] + ATP [cytosol] + H2O [cytosol] -> 5,6-EET [extracellular] + ADP [cytosol] + H+ [cytosol] + Pi [cytosol] | several | - | - | 9831619, 5555776, 23104810
Transport of 5, 6-EET, Diffusion | 5,6-EET [cytosol] <-> 5,6-EET [extracellular] | several | - | - | -
Transport of 8, 9-EET, Diffusion | 8,9-EET [cytosol] <-> 8,9-EET [extracellular] | several | - | - | -
Transport of 8, 9-EET, Active Transport | 8,9-EET [cytosol] + ATP [cytosol] + H2O [cytosol] -> 8,9-EET [extracellular] + ADP [cytosol] + H+ [cytosol] + Pi [cytosol] | several | - | - | 9831619, 5555776, 23104810
Transport of 9 (10)-Epome, Active Transport | 9(10)-EpOME [cytosol] + ATP [cytosol] + H2O [cytosol] -> 9(10)-EpOME [extracellular] + ADP [cytosol] + H+ [cytosol] + Pi [cytosol] | several | - | - | 9831619, 5555776, 23104810
Transport of 9 (10)-Epome, Diffusion | 9(10)-EpOME [cytosol] <-> 9(10)-EpOME [extracellular] | several | - | - | -
Transport of 12 (13)-Epome, FATP | 12(13)-EpOME [cytosol] + ATP [cytosol] + H2O [cytosol] -> 12(13)-EpOME [extracellular] + ADP [cytosol] + H+ [cytosol] + Pi [cytosol] | several | - | - | 9831619, 5555776, 23104810
Transport of 12 (13)-Epome, Diffusion | 12(13)-EpOME [cytosol] <-> 12(13)-EpOME [extracellular] | several | - | - | -
Transport of 6-Oxo-Prostaglandin F1Alpha, Intracellular | 6-oxo-prostaglandin F1alpha [endoplasmic reticulum] <-> 6-oxo-prostaglandin F1alpha [cytosol] | several | - | - | -
transport of 5beta-cholestane-3alpha,7alpha,12alpha,2... (cytosol to extracellular) | 5beta-cholestane-3alpha,7alpha,12alpha,24s,25-pentol [cytosol] + ATP [cytosol] + H2O [cytosol] -> 5beta-cholestane-3alpha,7alpha,12alpha,24s,25-pentol [extracellular] + ADP [cytosol] + H+ [cytosol] + Pi [cytosol] | several | - | ABCB11 or ABCC3 | -
Active Transport of 8-Dehydrocholesterol | ATP [cytosol] + H2O [cytosol] + 8-Dehydrocholesterol [cytosol] -> ADP [cytosol] + H+ [cytosol] + Pi [cytosol] + 8-Dehydrocholesterol [extracellular] | several | - | - | -
Transport of 8-Dehydrocholesterol, Diffusion | 8-Dehydrocholesterol [cytosol] <-> 8-Dehydrocholesterol [extracellular] | several | - | - | -
Transport of Acetyl-Alanine | N-acetyl-L-alanine [cytosol] <-> N-acetyl-L-alanine [extracellular] | several | - | - | -
Transport of N-Acetyl-L-Asparagine | N-acetyl-L-asparagine [cytosol] <-> N-acetyl-L-asparagine [extracellular] | several | - | - | -
Transport of 6-Trans-Leukotriene B4, Active Transport | 6-trans-LTB4 [cytosol] + ATP [cytosol] + H2O [cytosol] -> 6-trans-LTB4 [extracellular] + ADP [cytosol] + H+ [cytosol] + Pi [cytosol] | several | - | - | 7966417
Transport of Androsterone Sulfate | androsterone sulfate [cytosol] <-> androsterone sulfate [extracellular] | several | - | - | 20649839, 16317684
Transport of 5, 12, 20-Trihete, Active Transport | 5,12,20-TriHETE [cytosol] + ATP [cytosol] + H2O [cytosol] -> 5,12,20-TriHETE [extracellular] + ADP [cytosol] + H+ [cytosol] + Pi [cytosol] | several | - | - | 7966417
Transport of Leukotriene B5, Active Transport | ATP [cytosol] + H2O [cytosol] + leukotriene B5 [cytosol] -> ADP [cytosol] + H+ [cytosol] + leukotriene B5 [extracellular] + Pi [cytosol] | several | - | - | 7966417
Intracellular Transport of Cortisone | cortisone [endoplasmic reticulum] <-> cortisone [cytosol] | several | - | - | 20649839, 16317684
Extracellular Transport of Cortisone | cortisone [cytosol] <-> cortisone [extracellular] | several | - | - | 20649839, 16317684
Transport of dodecanedioic acid by FATP | ATP [cytosol] + H2O [cytosol] + dodecanedioic acid [cytosol] -> ADP [cytosol] + H+ [cytosol] + Pi [cytosol] + dodecanedioic acid [extracellular] | several | - | - | 24653705, 9831619, 5555776, 23104810
Transport of dodecanedioic acid by Diffusion | dodecanedioic acid [cytosol] <-> dodecanedioic acid [extracellular] | several | - | - | -
Transport of N-Formimidoyl-L-Glutamate | N-formimino-L-glutamate [cytosol] <-> N-formimino-L-glutamate [extracellular] | several | - | - | -
Transport of Galactitol | galactitol [cytosol] <-> galactitol [extracellular] | several | - | - | -
Transport of Glycerol-2-Phosphate | 2 H+ [cytosol] + Glycerol 2-Phosphate [cytosol] <-> 2 H+ [extracellular] + Glycerol 2-Phosphate [extracellular] | several | - | - | -
Transport of Hexadecanediocacid by FATP | ATP [cytosol] + H2O [cytosol] + Hexadecanediocacid [cytosol] -> ADP [cytosol] + H+ [cytosol] + Pi [cytosol] + Hexadecanediocacid [extracellular] | several | - | - | 24653705, 9831619, 5555776, 23104810
Transport of Hexadecanediocacid by Diffusion | Hexadecanediocacid [cytosol] <-> Hexadecanediocacid [extracellular] | several | - | - | 10331655, 11478366
Transport of Homogentisate | homogentisate [cytosol] <-> homogentisate [extracellular] | several | - | - | -
Transport of Homocitrulline | Homocitrulline [cytosol] <-> Homocitrulline [extracellular] | several | - | - | -
transport of 3-(3-Hydroxy-Phenyl)Propionate (cytosol to extracellular) | H+ [extracellular] + 3-(3-Hydroxy-Phenyl)Propionate [extracellular] <-> H+ [cytosol] + 3-(3-Hydroxy-Phenyl)Propionate [cytosol] | several | - | - | 15479001, 12663291, 12739169
Transport of Hexanoate, Peroxisome | hexanoyl-CoA [peroxisome] <-> hexanoyl-CoA [cytosol] | several | - | - | -
transport of hexanoyl-CoA (cytosol to mitochondria) | hexanoyl-CoA [cytosol] <-> hexanoyl-CoA [mitochondria] | several | - | DBI | -
Transport of Hexanoate, Cytosol | hexanoyl-CoA [cytosol] <-> hexanoyl-CoA [extracellular] | several | - | - | -
Transport of W-Carboxy Leukotriene B4, Active Transport | 20-COOH-LTB4 [cytosol] + ATP [cytosol] + H2O [cytosol] -> 20-COOH-LTB4 [extracellular] + ADP [cytosol] + H+ [cytosol] + Pi [cytosol] | several | - | - | 7966417
Transport of W-Hydroxyl Leukotriene B4, Intracellular Transport | 20-OH-LTB4 [endoplasmic reticulum] + ATP [endoplasmic reticulum] + H2O [endoplasmic reticulum] -> 20-OH-LTB4 [cytosol] + ADP [endoplasmic reticulum] + H+ [endoplasmic reticulum] + Pi [endoplasmic reticulum] | several | - | - | 7966417
Transport of W-Hydroxyl Leukotriene B4, Active Transport | 20-OH-LTB4 [cytosol] + ATP [cytosol] + H2O [cytosol] -> 20-OH-LTB4 [extracellular] + ADP [cytosol] + H+ [cytosol] + Pi [cytosol] | several | - | - | 7966417
Transport of L-Pipecolic Acid by Sodium Symport, Extracellular | L-pipecolate [cytosol] + Na+ [cytosol] <-> L-pipecolate [extracellular] + Na+ [extracellular] | several | - | - | 7464982
Transport of L-Pipecolic Acid by Sodium Symport, Intracellular | L-pipecolate [cytosol] + Na+ [cytosol] <-> L-pipecolate [peroxisome] + Na+ [peroxisome] | several | - | - | 7464982
Transport of Lathosterol, Energy Dependant | ATP [cytosol] + H2O [cytosol] + lathosterol [cytosol] -> ADP [cytosol] + H+ [cytosol] + lathosterol [extracellular] + Pi [cytosol] | several | - | - | -
Transport of Lathosterol, Diffusion | lathosterol [cytosol] <-> lathosterol [extracellular] | several | - | - | -
Transport of (R)-Mevalonate | (R)-mevalonate [cytosol] <-> (R)-mevalonate [extracellular] | several | - | - | 3643925
Transport of Myo-Inositol 1-Phosphate, Proton Symport | H+ [extracellular] + inositol-1-phosphate [extracellular] <-> H+ [cytosol] + inositol-1-phosphate [cytosol] | several | - | - | 8145081
transport of inositol-1-phosphate (cytosol to nucleus) | inositol-1-phosphate [cytosol] <-> inositol-1-phosphate [nucleus] | several | - | - | -
Transport of N- (Omega)-Hydroxyarginine, Diffusion | N-(omega)-hydroxyarginine [cytosol] <-> N-(omega)-hydroxyarginine [extracellular] | several | - | - | -
Transport of Phenylacetate by Diffusion | phenylacetate [cytosol] <-> phenylacetate [extracellular] | several | - | - | -
Transport of Erythro-5-Hydroxy-L-Lysinium, Diffusion | L-hydroxylysine [cytosol] <-> L-hydroxylysine [extracellular] | several | - | - | -
Transport of O-Phospho-L-Serine, Diffusion | 3-phosphoserine [cytosol] <-> 3-phosphoserine [extracellular] | several | - | - | -
Transport of L-Saccharopinate, Intracellular | saccharopine [cytosol] <-> saccharopine [mitochondria] | several | - | - | -
Transport of L-Saccharopinate, Extracellular | saccharopine [cytosol] <-> saccharopine [extracellular] | several | - | - | -
Transport of Sebacic Acid by Diffusion | sebacic acid [cytosol] <-> sebacic acid [extracellular] | several | - | - | 20086080, 16829065, 19801636, 10446294
Transport of suberic acid by Diffusion | suberic acid [cytosol] <-> suberic acid [extracellular] | several | - | - | 20086080, 16829065, 19801636, 10446294
Transport of Cis-5, 8-Tetradecadienoic Acid, Active Transport | ATP [cytosol] + H2O [cytosol] + cia-5,8, tetradecadienoic acid [cytosol] -> ADP [cytosol] + H+ [cytosol] + Pi [cytosol] + cia-5,8, tetradecadienoic acid [extracellular] | several | - | - | 24653705, 9831619, 5555776, 23104810
Transport of Cis-5, 8-Tetradecadienoic Acid, Diffusion | cia-5,8, tetradecadienoic acid [cytosol] <-> cia-5,8, tetradecadienoic acid [extracellular] | several | - | - | -
Transport of L-Threonate by Active Transport | ATP [cytosol] + H2O [cytosol] + threonate [cytosol] -> ADP [cytosol] + H+ [cytosol] + Pi [cytosol] + threonate [extracellular] | several | - | - | 10420182
Transport of Urocanate | urocanate [cytosol] <-> urocanate [extracellular] | several | - | - | -
Transport of W-Hydroxyl Arachidonic Acid, Intracellular | 20-HETE [endoplasmic reticulum] + ATP [endoplasmic reticulum] + H2O [endoplasmic reticulum] -> 20-HETE [cytosol] + ADP [endoplasmic reticulum] + H+ [endoplasmic reticulum] + Pi [endoplasmic reticulum] | several | - | - | 24653705, 9831619, 5555776, 23104810
Transport of Acetyl Isoleucine, Intracellular | Acetyl Isoleucine (Chemspider Id: 9964364) [mitochondria] <-> Acetyl Isoleucine (Chemspider Id: 9964364) [cytosol] | several | - | - | -
Transport of Acetyl Isoleucine, Extracellular | Acetyl Isoleucine (Chemspider Id: 9964364) [cytosol] <-> Acetyl Isoleucine (Chemspider Id: 9964364) [extracellular] | several | - | - | -
Transport of Acetyl Leucine, Intracellular | N-Acetylleucine [mitochondria] <-> N-Acetylleucine [cytosol] | several | - | - | -
Transport of Acetyl Leucine, Extracellular | N-Acetylleucine [cytosol] <-> N-Acetylleucine [extracellular] | several | - | - | -
Transport of Acetyl Homoserine, Intracellular | Acetylhomoserine [mitochondria] <-> Acetylhomoserine [cytosol] | several | - | - | -
Transport of Acetyl Homoserine, Extracellular | Acetylhomoserine [cytosol] <-> Acetylhomoserine [extracellular] | several | - | - | -
Transport of Estriol | ATP [cytosol] + estriol [cytosol] + H2O [cytosol] -> ADP [cytosol] + estriol [extracellular] + H+ [cytosol] + Pi [cytosol] | several | - | - | 19489700
Intracellular Transport of lysophosphatidic acid | lysophosphatidic acid [peroxisome] <-> lysophosphatidic acid [cytosol] | several | - | - | -
Indole Uptake into the Liver | Indole [extracellular] -> Indole [cytosol] | several | - | - | 21343587
P-Cresol Uptake into the Liver | P-Cresol [extracellular] -> P-Cresol [cytosol] | several | - | - | 21343587
Secretion of P-Cresol Sulfate | P-Cresol Sulfate [cytosol] <-> P-Cresol Sulfate [extracellular] | several | - | - | 21343587
3-hydroxycinnamic acid Uptake | 3-hydroxycinnamic acid [extracellular] <-> 3-hydroxycinnamic acid [cytosol] | several | - | - | 12904817, 12663291
Transport of Metanephrine | L-metanephrine [extracellular] <-> L-metanephrine [cytosol] | several | - | - | 24870542
Transport of Trehalose, Reversible | trehalose [extracellular] <-> trehalose [cytosol] | several | - | - | 12065209
Transport of 16Alpha-Hydroxyestrone | 16alpha-hydroxyestrone [cytosol] <-> 16alpha-hydroxyestrone [extracellular] | several | - | - | 24870542
Transport of Maltotetraose, Reversible | maltotetraose [extracellular] <-> maltotetraose [cytosol] | several | - | - | 24870542
Transport of 6,7-Dihydrobiopterin | dihydrobiopterin [cytosol] <-> dihydrobiopterin [extracellular] | several | - | - | 24870542
Transport of AlaArgCys, Extracellular | H+ [extracellular] + Alanyl-Arginyl-Cysteine [extracellular] <-> H+ [cytosol] + Alanyl-Arginyl-Cysteine [cytosol] | several | - | SLC15A1 or SLC15A2 | -
Transport of AlaArgGly, Extracellular | H+ [extracellular] + Alanyl-Arginyl-Glycine [extracellular] <-> H+ [cytosol] + Alanyl-Arginyl-Glycine [cytosol] | several | - | SLC15A1 or SLC15A2 | -
Transport of AlaAsnLeu, Extracellular | H+ [extracellular] + Alanyl-Asparaginyl-Leucine [extracellular] <-> H+ [cytosol] + Alanyl-Asparaginyl-Leucine [cytosol] | several | - | SLC15A1 or SLC15A2 | -
Transport of AlaGlyLys, Extracellular | H+ [extracellular] + Alanyl-Glycyl-Lysine [extracellular] <-> H+ [cytosol] + Alanyl-Glycyl-Lysine [cytosol] | several | - | SLC15A1 or SLC15A2 | -
Transport of AlaHisAla, Extracellular | H+ [extracellular] + Alanyl-Histidyl-Alanine [extracellular] <-> H+ [cytosol] + Alanyl-Histidyl-Alanine [cytosol] | several | - | SLC15A1 or SLC15A2 | -
Transport of AlaLysThr, Extracellular | H+ [extracellular] + Alanyl-Lysine-Threonine [extracellular] <-> H+ [cytosol] + Alanyl-Lysine-Threonine [cytosol] | several | - | SLC15A1 or SLC15A2 | -
Transport of ArgAlaAla, Extracellular | H+ [extracellular] + Arginyl-Alanyl-Alanine [extracellular] <-> H+ [cytosol] + Arginyl-Alanyl-Alanine [cytosol] | several | - | SLC15A1 or SLC15A2 | -
Transport of ArgAlaPhe, Extracellular | H+ [extracellular] + Arginyl-Alanine-Phenylalanine [extracellular] <-> H+ [cytosol] + Arginyl-Alanine-Phenylalanine [cytosol] | several | - | SLC15A1 or SLC15A2 | -
Transport of ArgAlaThr, Extracellular | H+ [extracellular] + Arginyl-Alanyl-Threonine [extracellular] <-> H+ [cytosol] + Arginyl-Alanyl-Threonine [cytosol] | several | - | SLC15A1 or SLC15A2 | -
Transport of ArgArg, Extracellular | H+ [extracellular] + Arginyl-Arginine [extracellular] <-> H+ [cytosol] + Arginyl-Arginine [cytosol] | several | - | SLC15A1 or SLC15A2 | -
Transport of ArgArgLys, Extracellular | H+ [extracellular] + Arginyl-Arginyl-Lysine [extracellular] <-> H+ [cytosol] + Arginyl-Arginyl-Lysine [cytosol] | several | - | SLC15A1 or SLC15A2 | -
Transport of ArgArgMet, Extracellular | H+ [extracellular] + Arginyl-Arginyl-Metheonine [extracellular] <-> H+ [cytosol] + Arginyl-Arginyl-Metheonine [cytosol] | several | - | SLC15A1 or SLC15A2 | -
Transport of ArgCysGly, Extracellular | H+ [extracellular] + Arginyl-Cystinyl-Glycine [extracellular] <-> H+ [cytosol] + Arginyl-Cystinyl-Glycine [cytosol] | several | - | SLC15A1 or SLC15A2 | -
Transport of ArgCysSer, Extracellular | H+ [extracellular] + Arginyl-Cystinyl-Serine [extracellular] <-> H+ [cytosol] + Arginyl-Cystinyl-Serine [cytosol] | several | - | SLC15A1 or SLC15A2 | -
Transport of ArgGluGlu, Extracellular | H+ [extracellular] + Arginyl-Glutamyl-Glutamate [extracellular] <-> H+ [cytosol] + Arginyl-Glutamyl-Glutamate [cytosol] | several | - | SLC15A1 or SLC15A2 | -
Transport of ArgGluPro, Extracellular | H+ [extracellular] + Arginyl-Glutamyl-Proline [extracellular] <-> H+ [cytosol] + Arginyl-Glutamyl-Proline [cytosol] | several | - | SLC15A1 or SLC15A2 | -
Transport of ArgGlyGly, Extracellular | H+ [extracellular] + Arginyl-Glycyl-Glycine [extracellular] <-> H+ [cytosol] + Arginyl-Glycyl-Glycine [cytosol] | several | - | SLC15A1 or SLC15A2 | -
Transport of ArgHisThr, Extracellular | H+ [extracellular] + Arginyl-Histidyl-Threonine [extracellular] <-> H+ [cytosol] + Arginyl-Histidyl-Threonine [cytosol] | several | - | SLC15A1 or SLC15A2 | -
Transport of ArgLeuPhe, Extracellular | H+ [extracellular] + Arginyl-Leucyl-Phenylalanine [extracellular] <-> H+ [cytosol] + Arginyl-Leucyl-Phenylalanine [cytosol] | several | - | SLC15A1 or SLC15A2 | -
Transport of ArgLysAsp, Extracellular | H+ [extracellular] + Arginyl-Lysyl-Aspartate [extracellular] <-> H+ [cytosol] + Arginyl-Lysyl-Aspartate [cytosol] | several | - | SLC15A1 or SLC15A2 | -
Transport of ArgPheArg, Extracellular | H+ [extracellular] + Arginyl-Phenylalanine-Arginine [extracellular] <-> H+ [cytosol] + Arginyl-Phenylalanine-Arginine [cytosol] | several | - | SLC15A1 or SLC15A2 | -